AGORA2 Cutibacterium acnes HL063PA1: Reactions with no subsystem
Organism: Cutibacterium acnes HL063PA1
23 reactions and 54 genes.

reaction | equation | compartment | EC | gene rule | PMID
ATPS4: ATP synthase (four protons for one ATP) | ADP [cytosol] + 4 proton [extracellular space] + hydrogenphosphate [cytosol] → ATP [cytosol] + Water [cytosol] + 3 proton [cytosol] | several | 3.6.3.14 | HMPREF9611_RS01510 and (WP_002516827.1 or HMPREF9611_RS01520) and HMPREF9611_RS01515 and HMPREF9611_RS01480 and unknown genes and HMPREF9611_RS01505 and HMPREF9611_RS01500 | -
CYO1b: cytochrome-c oxidase (2 protons) | 2 Ferrocytochrome C + 2 proton + 0.5 O2 → 2 Ferricytochrome c + Water | cytosol | 1.9.3.1 | HMPREF9611_RS04055 or HMPREF9611_RS04050 or HMPREF9611_RS04000 | -
CYOO3: cytochrome-c oxidase (H+/e- = 2) | 2 Ferrocytochrome C [cytosol] + 6 proton [cytosol] + 0.5 O2 [cytosol] → 2 Ferricytochrome c [cytosol] + Water [cytosol] + 4 proton [extracellular space] | several | 1.9.3.1 | HMPREF9611_RS04050 and unknown gene and HMPREF9611_RS04000 and HMPREF9611_RS04055 | -
CYTBD: cytochrome oxidase bd (ubiquinol-8: 2 protons) | 2 proton [cytosol] + 0.5 O2 [cytosol] + Ubiquinol-8 [cytosol] → Water [cytosol] + 2 proton [extracellular space] + Ubiquinone-8 [cytosol] | several | 1.10.3.14 | 765113.3.646.peg or 765113.3.647.peg | -
FE2DH: Fe2 NAD oxidoreductase | 2 Fe2+ + proton + Nicotinamide adenine dinucleotide ⇌ 2 Fe3+ + Nicotinamide adenine dinucleotide - reduced | cytosol | - | HMPREF9611_RS10320 | -
bio1 | 0.0079397 10-Formyltetrahydrofolate + 0.0079397 2-Demethylmenaquinone 8 + 0.0079397 5-Methyltetrahydrofolate + 0.0079397 acyl carrier protein + 0.0018061 Peptidoglycan polymer (n subunits) + 0.0079397 Adenosylcobalamin + 0.0018061 Anteisoheptadecanoyllipoteichoic acid (n=24), linked, unsubstituted + 0.0018061 Anteisoheptadecanoyllipoteichoic acid (n=24), linked, N-acetyl-D-glucosamine + 0.0018061 Anteisoheptadecanoyllipoteichoic acid (n=24), linked, D-alanine substituted + 0.0018061 Anteisoheptadecanoyllipoteichoic acid (n=24), linked, glucose substituted + 0.26756 L-alanine + 0.0079397 S-Adenosyl-L-methionine + 0.1934 L-arginine + 0.14833 L-asparagine + 0.14833 L-aspartate + 41.2914 ATP + 0.0079397 calcium(2+) + 0.0079397 Chloride + 0.0085871 cardiolipin (tetraoctadecanoyl, n-C18:0) + 0.0085871 cardiolipin (14-methyl-hexadecanoyl, anteiso-C17) + 0.0085871 cardiolipin (15-methyl-hexadecanoyl, iso-C17) + 0.0079397 Coenzyme A + 0.0079397 Co2+ + 0.026124 CTP + 0.0079397 Cu2+ + 0.056954 L-cysteine + 0.010721 dATP + 0.016149 dCTP + 0.016149 dGTP + DNA replication + 0.010721 dTTP + 0.0079397 Flavin adenine dinucleotide oxidized + 0.0079397 Fe2+ + 0.0079397 Fe3+ + 0.261 L-glutamine + 0.261 L-glutamate + 0.40933 Glycine + 0.0018061 glycerol teichoic acid (n=45), linked, unsubstituted + 0.0018061 glycerol teichoic acid (n=45), linked, D-ala substituted + 0.0018061 glycerol teichoic acid (n=45), linked, glucose substituted + 0.0079397 Reduced glutathione + 0.042403 GTP + 41.257 proton + 0.081948 L-histidine + 0.0018061 Isoheptadecanoyllipoteichoic acid (n=24), linked, unsubstituted + 0.0018061 Isoheptadecanoyllipoteichoic acid (n=24), linked, N-acetyl-D-glucosamine + 0.0018061 Isoheptadecanoyllipoteichoic acid (n=24), linked, D-alanine substituted + 0.0018061 Isoheptadecanoyllipoteichoic acid (n=24), linked, glucose substituted + 0.27043 L-isoleucine + 0.0079397 potassium + 0.34746 L-leucine + 0.3237 L-lysine + 0.1135 L-methionine + 0.0079397 magnesium + 0.0079397 Mn2+ + 0.0079397 Menaquinone 8 + 0.0079397 Nicotinamide adenine dinucleotide + 0.0079397 Nicotinamide adenine dinucleotide phosphate + 0.0085871 phosphatidylethanolamine (dioctadecanoyl, n-C18:0) + 0.0085871 Phosphatidylethanolamine (14-methyl-hexadecanoyl, anteiso-C17) + 0.0085871 Phosphatidylethanolamine (15-methyl-hexadecanoyl, iso-C17) + 0.0085871 Phosphatidylglycerol (dioctadecanoyl, n-C18:0) + 0.0085871 Phosphatidylglycerol (14-methyl-hexadecanoyl, anteiso-C17) + 0.0085871 Phosphatidylglycerol (15-methyl-hexadecanoyl, iso-C17) + 0.17619 L-phenylalanine + 0.0079397 Protoheme + 0.16103 L-proline + Protein biosynthesis + 0.0079397 Putrescine + 0.0079397 Pyridoxal 5-phosphate + 0.0079397 Ubiquinone-8 + 0.0079397 Riboflavin + RNA transcription + 0.21675 L-serine + 0.0079397 Siroheme + 0.0079397 sulfate + 0.0079397 Spermidine + 0.0018061 Stearoyllipoteichoic acid (n=24), linked, unsubstituted + 0.0018061 Stearoyllipoteichoic acid (n=24), linked, N-acetyl-D-glucosamine + 0.0018061 Stearoyllipoteichoic acid (n=24), linked, D-alanine substituted + 0.0018061 Stearoyllipoteichoic acid (n=24), linked, glucose substituted + 0.0018061 minor teichoic acid (acetylgalactosamine glucose phosphate, n=30) + 0.0079397 5,6,7,8-Tetrahydrofolate + 0.0079397 Thiamine diphosphate + 0.18684 L-threonine + 0.054496 L-tryptophan + 0.11104 L-tyrosine + 0.0018061 Undecaprenyl diphosphate + 0.001806 UDP-D-glucuronate + 0.028225 UTP + 0.30772 L-valine + 0.0079397 Zinc → 0.0072242 Peptidoglycan polymer (n-1 subunits) + 41.257 ADP + 0.0079397 apoprotein + Produced biomass + 0.0079397 Cobinamide + 0.0079397 5,6-Dimethylbenzimidazole + 45.354 Water + 41.2491 hydrogenphosphate + 0.18489 Diphosphate | cytosol | - | - | -
FLVRx: flavin reductase (NAD) | proton + Nicotinamide adenine dinucleotide - reduced + Riboflavin → Nicotinamide adenine dinucleotide + Reduced riboflavin | cytosol | 1.5.1.36, 1.5.1.41 | HMPREF9611_RS00615 | -
HYD1: hydrogenase (ubiquinone-8: 2 protons) | Hydrogen [cytosol] + 2 proton [cytosol] + Ubiquinone-8 [cytosol] → 2 proton [extracellular space] + Ubiquinol-8 [cytosol] | several | 1.12.99.6 | HMPREF9611_RS08105 and unknown genes | -
NADH5: NADH dehydrogenase (ubiquinone-8 ) | proton + Nicotinamide adenine dinucleotide - reduced + Ubiquinone-8 → Nicotinamide adenine dinucleotide + Ubiquinol-8 | cytosol | 1.6.5.3 | WP_002516021.1 or WP_002517111.1 or WP_002515932.1 or WP_002516088.1 or HMPREF9611_RS08220 or WP_002516075.1 | -
NADH6: NADH dehydrogenase (ubiquinone-8 & 3.5 protons) | 4.5 proton [cytosol] + Nicotinamide adenine dinucleotide - reduced [cytosol] + Ubiquinone-8 [cytosol] → 3.5 proton [extracellular space] + Nicotinamide adenine dinucleotide [cytosol] + Ubiquinol-8 [cytosol] | several | 1.6.5.3 | HMPREF9611_RS05910 and HMPREF9611_RS05935 and HMPREF9611_RS05915 and HMPREF9611_RS05970 and HMPREF9611_RS05905 and HMPREF9611_RS05920 and (HMPREF9611_RS05955 or HMPREF9611_RS07625) and (HMPREF9611_RS05930 or HMPREF9611_RS10985) and HMPREF9611_RS05940 and HMPREF9611_RS05945 and (HMPREF9611_RS10975 or HMPREF9611_RS05965) and HMPREF9611_RS05925 and (HMPREF9611_RS10980 or HMPREF9611_RS05960) and HMPREF9611_RS05950 | -
NO3R1: Nitrate reductase (Ubiquinol-8) | 2 proton [cytosol] + Nitrate [cytosol] + Ubiquinol-8 [cytosol] → Water [cytosol] + 2 proton [extracellular space] + Nitrite [cytosol] + Ubiquinone-8 [cytosol] | several | 1.7.99.4 | 765113.3.986_3.peg or 765113.3.987_4.peg or 765113.3.988_2.peg or 765113.3.989_1.peg | -
SNG3PQOR: sn-glycerol 3-phosphate:quinone oxidoreductase | Glycerol 3-phosphate + Chinone ⇌ Dihydroxyacetone phosphate + Hydroquinone | cytosol | - | WP_002516474.1 | -
CYOmq: Cytochrome oxidase, proton pump (Menaquinol) | 4 proton [cytosol] + Menaquinol 8 [cytosol] + 0.5 O2 [cytosol] → Water [cytosol] + 4 proton [extracellular space] + Menaquinone 8 [cytosol] | several | 1.10.3.12 | 765113.3.1522_5.peg or 765113.3.1523_6.peg or 765113.3.1524_8.peg or 765113.3.1535_7.peg | -
NADH10: NADH dehydrogenase (menaquinone-8 & 0 protons) | proton + Menaquinone 8 + Nicotinamide adenine dinucleotide - reduced → Menaquinol 8 + Nicotinamide adenine dinucleotide | cytosol | 1.6.5.3 | WP_002516021.1 or WP_002517111.1 or WP_002515932.1 or WP_002516088.1 or HMPREF9611_RS08220 or WP_002516075.1 | -
CYTBD2: cytochrome oxidase bd (menaquinol-8: 2 protons) | 2 proton [cytosol] + Menaquinol 8 [cytosol] + 0.5 O2 [cytosol] → Water [cytosol] + 2 proton [extracellular space] + Menaquinone 8 [cytosol] | several | 1.10.3.12 | 765113.3.646.peg or 765113.3.647.peg | -
DMSOR1: Dimethyl sulfoxide reductase (Menaquinol 8) | Dimethyl sulfoxide + Menaquinol 8 → Dimethyl sulfide + Water + Menaquinone 8 | cytosol | 1.8.5.3 | HMPREF9611_RS06510 and HMPREF9611_RS06515 and HMPREF9611_RS06520 | -
DMSORmq: Dimethyl sulfoxide reductase (Menaquinol) | Dimethyl sulfoxide [extracellular space] + Menaquinol 8 [cytosol] → Dimethyl sulfide [extracellular space] + Water [extracellular space] + Menaquinone 8 [cytosol] | several | - | 765113.3.994_19.peg or 765113.3.995_17.peg or 765113.3.996_13.peg | -
NO3R2: Nitrate reductase (Menaquinol-8) | 2 proton [cytosol] + Menaquinol 8 [cytosol] + Nitrate [cytosol] → Water [cytosol] + 2 proton [extracellular space] + Menaquinone 8 [cytosol] + Nitrite [cytosol] | several | 1.7.99.4 | 765113.3.986_3.peg or 765113.3.987_4.peg or 765113.3.988_2.peg or 765113.3.989_1.peg | -
TMAOR1: Trimethylamine N-oxide reductase (menaquinol 8) | proton + Menaquinol 8 + Trimethylamine N-oxide → Water + Menaquinone 8 + trimethylamine | cytosol | 1.6.6.9 | HMPREF9611_RS06510 and HMPREF9611_RS06515 and HMPREF9611_RS06520 | -
DMSOR2: Dimethyl sulfoxide reductase (Demethylmenaquinol 8) | 2-Demethylmenaquinol 8 + Dimethyl sulfoxide → 2-Demethylmenaquinone 8 + Dimethyl sulfide + Water | cytosol | 1.8.5.3 | HMPREF9611_RS06510 and HMPREF9611_RS06515 and HMPREF9611_RS06520 | -
NADH9: NADH dehydrogenase (demethylmenaquinone-8 & 0 protons) | 2-Demethylmenaquinone 8 + proton + Nicotinamide adenine dinucleotide - reduced → 2-Demethylmenaquinol 8 + Nicotinamide adenine dinucleotide | cytosol | 1.6.5.3 | WP_002517111.1 or WP_002516021.1 or WP_002516075.1 or WP_002515932.1 or WP_002516088.1 or HMPREF9611_RS08220 | -
DMSORdmq: Dimethyl sulfoxide reductase (2-demethylmenaquinone) | 2-Demethylmenaquinol 8 [cytosol] + Dimethyl sulfoxide [extracellular space] → 2-Demethylmenaquinone 8 [cytosol] + Dimethyl sulfide [extracellular space] + Water [extracellular space] | several | - | 765113.3.994_19.peg or 765113.3.995_17.peg or 765113.3.996_13.peg | -
TMAOR2: Trimethylamine N-oxide reductase (demethylmenaquinol 8) | 2-Demethylmenaquinol 8 + proton + Trimethylamine N-oxide → 2-Demethylmenaquinone 8 + Water + trimethylamine | cytosol | 1.6.6.9 | HMPREF9611_RS06520 and HMPREF9611_RS06515 and HMPREF9611_RS06510 | -

Genes: HMPREF9611_RS01510, WP_002516827.1, HMPREF9611_RS01520, HMPREF9611_RS01515, HMPREF9611_RS01480, HMPREF9611_RS01505, HMPREF9611_RS01500, HMPREF9611_RS04055, HMPREF9611_RS04050, HMPREF9611_RS04000, 765113.3.1522_5.peg, 765113.3.1523_6.peg, 765113.3.1524_8.peg, 765113.3.1535_7.peg, 765113.3.646.peg, 765113.3.647.peg, HMPREF9611_RS06510, HMPREF9611_RS06515, HMPREF9611_RS06520, 765113.3.994_19.peg, 765113.3.995_17.peg, 765113.3.996_13.peg, HMPREF9611_RS10320, HMPREF9611_RS00615, HMPREF9611_RS08105, WP_002516021.1, WP_002517111.1, WP_002515932.1, WP_002516088.1, HMPREF9611_RS08220, WP_002516075.1, HMPREF9611_RS05910, HMPREF9611_RS05935, HMPREF9611_RS05915, HMPREF9611_RS05970, HMPREF9611_RS05905, HMPREF9611_RS05920, HMPREF9611_RS05955, HMPREF9611_RS07625, HMPREF9611_RS05930, HMPREF9611_RS10985, HMPREF9611_RS05940, HMPREF9611_RS05945, HMPREF9611_RS10975, HMPREF9611_RS05965, HMPREF9611_RS05925, HMPREF9611_RS10980, HMPREF9611_RS05960, HMPREF9611_RS05950, 765113.3.986_3.peg, 765113.3.987_4.peg, 765113.3.988_2.peg, 765113.3.989_1.peg, WP_002516474.1